AGORA2 Escherichia coli KTE165: Methane metabolism
Organism: Escherichia coli KTE165
5 reactions and 8 genes.

1. 6-phospho-3-hexuloisomerase, EC 5.3.1.27
   D-arabino-6-Phospho-hex-3-ulose <=> D-Fructose 6-phosphate  (cytosol)
   Genes: (A31K_RS03070 or WP_001607623.1 or WP_000339043.1) or (A31K_RS17000 or WP_001149592.1)

2. alpha,beta-Dihydroxyethyl-TPP:formaldehyde glycolaldehydetransferase
   alpha,beta-Dihydroxyethyl-ThDP + formaldehyde <=> glycerone + H+ + Thiamine diphosphate  (cytosol)
   Genes: WP_000006816.1

3. D-Xylulose-5-phosphate:formaldehyde glycolaldehydetransferase
   formaldehyde + D-xylulose 5-phosphate(2-) <=> glycerone + Glyceraldehyde 3-phosphate  (cytosol)
   Genes: WP_000006816.1

4. formaldehyde dehydrogenase, EC 1.1.1, 1.1.1.284
   hydroxymethylglutathione + NAD+ <=> S-formylglutathionate(1-) + H+ + NADH  (cytosol)
   Genes: WP_000842109.1 or A31K_RS10915

5. S-(hydroxymethyl)glutathione:NADP+ oxidoreductase, EC 1.1.1.284
   S-(hydroxymethyl)glutathione(1-) + NADP+ <=> S-formylglutathionate(1-) + H+ + NADPH  (cytosol)
   Genes: A31K_RS10915 or WP_000842109.1